One subsystem of AGORA2 Serratia marcescens WW4, a genome-scale metabolic model of Serratia marcescens WW4, version 2.01: 4 reactions and 3 genes.

reaction | equation | compartment | EC | gene rule | PMID
Choline-TMA lyase | Choline -> Acetaldehyde + trimethylamine | cytosol | 4.3.99.4 | - | -
2,3-dihydroxybenzoate adenylate synthase | 2,3-Dihydroxybenzoate + ATP + proton -> (2,3-Dihydroxybenzoyl)adenylate + Diphosphate | cytosol | 2.7.7.58 | SMWW4_RS01660 | -
NADPH protein-disulfide oxidoreductase | Nicotinamide adenine dinucleotide phosphate + Protein dithiol <-> proton + Nicotinamide adenine dinucleotide phosphate - reduced + Protein disulfide | cytosol | - | SMWW4_RS01795 | -
Peptide-methionine thioredoxin-disulfide S-oxidoreductase | Water + Peptide-L-methionine + Oxidized thioredoxin <-> Peptide-L-methionine (R)-S-oxide + Reduced thioredoxin | cytosol | - | SMWW4_RS13850 | -

Genes: SMWW4_RS01660, SMWW4_RS01795, SMWW4_RS13850

Subsystem: Others